Path2Models BMID000000140303: Insect hormone biosynthesis
Organism: Coxiella burnetii (strain RSA 493 / Nine Mile phase I)
1 reaction and 2 genes.
The model assigns no subsystems; reactions are grouped by the KEGG pathway of their KEGG reaction, so a group may be only a fragment of its pathway. Arrows are two-way because the pipeline did not curate directions.

1. Cholesterol:NADP+ delta7-oxidoreductase (MNXR1552_i), EC 1.3.1.21
   H(+) + NADPH + cholesta-5,7-dien-3beta-ol ⇌ cholesterol + NADP(+)  (intracellular)
   Genes: CBU_1158 or MetaCyc_GJ7S_1147_MONOMER
   KEGG R01456